drosopterin and aurodrosopterin biosynthesis in an organism or community that the file does not name
Subsystem of output_orthofinder_from_CFT073 (PaulineGHG/aucomana), a genome-scale metabolic model of an organism or community that the file does not name. It holds 3 reactions and 3 genes.

1. GTP cyclohydrolase I
   GTP + H2O → H+ + formate + 7,8-dihydroneopterin 3'-triphosphate  (cytosol)
   Genes: UTI89_C2427

2. Putative 6-pyruvoyl tetrahydrobiopterin synthase
   7,8-dihydroneopterin 3'-triphosphate → (6R)-6-pyruvoyl-5,6,7,8-tetrahydropterin + triphosphate + H+  (cytosol)
   Genes: UTI89_C3129

3. dihydropterin deaminase
   7,8-dihydropterin + H2O + H+ → 7,8-dihydrolumazine + ammonium  (cytosol)
   Genes: UTI89_C3268

Genes: UTI89_C3129, UTI89_C2427, UTI89_C3268